One subsystem of ModelinRefCondition_pgp183_6_9_12_c (bgoli/cbmpy-dev), a genome-scale metabolic model of an organism or community that the file does not name: 19 reactions.
The model file names no subsystems; reactions are grouped by the subsystem or pathway that their identifiers have in BiGG, VMH, KEGG or MetaCyc, so a group may be only a fragment of its pathway.

reaction | equation | compartment | EC | gene rule | PMID
precorrin-6A reductase | H+ + NADPH + Precorrin 6A -> NADP+ + Precorrin 6B | cytosol | 1.3.1.54 | - | -
precorrin-6Y C5,15-methyltransferase (decarboxylating) | 2 S-Adenosyl-L-methionine + Precorrin 6B -> 2 H+ + CO2 + 2 S-Adenosyl-L-homocysteine + Precorrin 8 | cytosol | 2.1.1.132 | - | -
Hydrogenobyrinate  <=> Hydrogenobyrinate a,c diamide | 2 ATP + H2O + 2 L-Glutamine + Reduced ferredoxin + Hydrogenobyrinate -> 2 ADP + H+ + Diphosphate + 2 L-Glutamate + Oxidized ferredoxin + Hydrogenobyrinate a,c diamide | cytosol | - | - | -
chlorophyll a synthase | H+ + Chlorophyllide a + Phytyl diphosphate -> Diphosphate + Chlorophyll a | cytosol | 2.5.1.62 | - | -
precorrin-2 C20-methyltransferase | S-Adenosyl-L-methionine + dihydrosirohydrochlorin -> H+ + S-Adenosyl-L-homocysteine + Precorrin 3 A | cytosol | 2.1.1.130 | - | -
Precorrin 3A + Oxygen <=> Precorrin 3B | H+ + 0.5 O2 + Precorrin 3 A -> Precorrin 3B | cytosol | - | - | -
precorrin-3B C17-methyltransferase | S-Adenosyl-L-methionine + Precorrin 3B -> 3 H+ + S-Adenosyl-L-homocysteine + Precorrin 4 | cytosol | 2.1.1.131 | - | -
precorrin-4 C11-methyltransferase | S-Adenosyl-L-methionine + Precorrin 4 -> H+ + S-Adenosyl-L-homocysteine + Precorrin 5 | cytosol | 2.1.1.133 | - | -
cob(I)yrinic acid a,c-diamide adenosyltransferase | ATP + H+ + Cob(I)yrinate a,c diamide -> Adenosyl cobyrinate diamide + Inorganic triphosphate | cytosol | 2.5.1.17 | - | -
uroporphyrinogen decarboxylase (uroporphyrinogen I) | 4 H+ + Uroporphyrinogen I -> 4 CO2 + Coproporphyrinogen I | cytosol | 4.1.1.37 | - | -
Mg-protoporphyrin IX magnesium-lyase | ATP + H2O + Protoporphyrin + magnesium <-> ADP + 3 H+ + Phosphate + Magnesium protoporphyrin | cytosol | 6.6.1.1 | - | -
S-adenosyl-L-methionine_magnesium-protoporphyrin-IX O-methyltransferase | S-Adenosyl-L-methionine + Magnesium protoporphyrin -> S-Adenosyl-L-homocysteine + Magnesium protoporphyrin monomethyl ester | cytosol | 2.1.1.11 | - | -
magnesium-protoporphyrin-IX 13-monomethyl ester,NADPH_h2o oxidoreductase (hydroxylating) | H2O + NADP+ + Magnesium protoporphyrin monomethyl ester -> H+ + NADPH + 13(1)-Hydroxy-magnesium-protoporphyrin IX 13-monomethyl ester | cytosol | - | - | -
magnesium-protoporphyrin-IX 13-monomethyl ester,NADPH_oxygen oxidoreductase (hydroxylating) | H+ + O2 + NADPH + 13(1)-Hydroxy-magnesium-protoporphyrin IX 13-monomethyl ester -> 2 H2O + NADP+ + 13(1)-Oxo-magnesium-protoporphyrin IX 13-monomethyl ester | cytosol | 1.14.13.81 | - | -
magnesium-protoporphyrin-IX 13-monomethyl ester NADPH_oxygen oxidoreductase (hydroxylating) | H+ + O2 + NADPH + 13(1)-Oxo-magnesium-protoporphyrin IX 13-monomethyl ester -> 2 H2O + NADP+ + Divinylprotochlorophyllide | cytosol | 1.14.13.81 | - | -
divinyl protochlorophyllide a 8-vinyl-reductase | H+ + NADPH + Divinylprotochlorophyllide -> NADP+ + Protochlorophyllide | cytosol | 1.3.1.75 | - | -
magnesium-protoporphyrin-IX 13-monomethyl ester,NADPH | NADP+ + 13(1)-Oxo-magnesium-protoporphyrin IX 13-monomethyl ester -> H+ + NADPH + Divinylprotochlorophyllide | cytosol | - | - | -
magnesium-protoporphyrin-IX 13-monomethyl ester,NADPH | NADP+ + 13(1)-Hydroxy-magnesium-protoporphyrin IX 13-monomethyl ester -> H+ + NADPH + 13(1)-Oxo-magnesium-protoporphyrin IX 13-monomethyl ester | cytosol | - | - | -
magnesium-protoporphyrin-IX 13-monomethyl ester,NADPH_oxygen oxidoreductase (hydroxylating) | H+ + O2 + NADPH + Magnesium protoporphyrin monomethyl ester -> H2O + NADP+ + 13(1)-Hydroxy-magnesium-protoporphyrin IX 13-monomethyl ester | cytosol | 1.14.13.81 | - | -

Subsystem: Porphyrin and chlorophyll metabolism